A KEGG organism pathway
Organism: Picosynechococcus sp. PCC 7002 (Prokaryotes > Bacteria > Cyanobacteriota > Picosynechococcus) (part 1 of 2)
Projected from a reference pathway through KEGG orthologs, so not all of it need apply to this organism.

## Reaction sequence 1
(1) L-Glutamate => L-Glutamyl-tRNA(Glu). tRNA(Glu) + L-Glutamate + ATP <=> L-Glutamyl-tRNA(Glu) + Diphosphate + AMP (R05578, EC 6.1.1.17). Catalysed by glutamyl-tRNA synthetase: gltX (SYNPCC7002_A1394).
(2) L-Glutamyl-tRNA(Glu) => (S)-4-Amino-5-oxopentanoate. L-Glutamyl-tRNA(Glu) + NADPH + H+ <=> (S)-4-Amino-5-oxopentanoate + tRNA(Glu) + NADP+ (R04109, EC 1.2.1.70). Catalysed by glutamyl-tRNA reductase: hemA (SYNPCC7002_A1302).
(3) (S)-4-Amino-5-oxopentanoate => 5-Aminolevulinate. 5-Aminolevulinate <=> (S)-4-Amino-5-oxopentanoate (R02272, EC 5.4.3.8). Catalysed by glutamate-1-semialdehyde 2,1-aminomutase: hemL (SYNPCC7002_A2206).
(4) 5-Aminolevulinate => Porphobilinogen. 2 5-Aminolevulinate <=> Porphobilinogen + 2 H2O (R00036, EC 4.2.1.24). Catalysed by porphobilinogen synthase: hemB (SYNPCC7002_A1753), hemB-II (SYNPCC7002_G0127).
(5) Porphobilinogen => Hydroxymethylbilane. 4 Porphobilinogen + H2O <=> Hydroxymethylbilane + 4 Ammonia (R00084, EC 2.5.1.61). Catalysed by hydroxymethylbilane synthase: hemC (SYNPCC7002_A1610).
(6) Hydroxymethylbilane => Uroporphyrinogen III. Hydroxymethylbilane <=> Uroporphyrinogen III + H2O (R03165, EC 4.2.1.75). Catalysed by uroporphyrinogen III methyltransferase / synthase: cysG_hemD (SYNPCC7002_A1192).
(7) Uroporphyrinogen III => Coproporphyrinogen III. Uroporphyrinogen III <=> Coproporphyrinogen III + 4 CO2 (R03197, EC 4.1.1.37). Catalysed by uroporphyrinogen decarboxylase: hemE (SYNPCC7002_A0823).
(8) Coproporphyrinogen III => Protoporphyrinogen IX. Coproporphyrinogen III + Oxygen <=> Protoporphyrinogen IX + 2 CO2 + 2 H2O (R03220, EC 1.3.3.3). Catalysed by coproporphyrinogen III oxidase: hemF (SYNPCC7002_A1828). Alternatively: Coproporphyrinogen III + 2 S-Adenosyl-L-methionine <=> Protoporphyrinogen IX + 2 CO2 + 2 L-Methionine + 2 5'-Deoxyadenosine (R06895, EC 1.3.98.3). Catalysed by oxygen-independent coproporphyrinogen III oxidase: hemN (SYNPCC7002_A1990).
(9) Protoporphyrinogen IX => Protoporphyrin. Protoporphyrinogen IX + 3 Acceptor <=> Protoporphyrin + 3 Reduced acceptor (R12605, EC 1.3.99.-). Catalysed by protoporphyrinogen IX oxidase: SYNPCC7002_A0644.
(10) Protoporphyrin => Heme. Protoporphyrin + Fe2+ <=> Heme + 2 H+ (R00310, EC 4.98.1.1). Catalysed by protoporphyrin/coproporphyrin ferrochelatase: hemH (SYNPCC7002_A2589).

## Reaction sequence 2
(1) Phytyl diphosphate + Homogentisate => 2-Methyl-6-phytylquinol. Phytyl diphosphate + Homogentisate <=> 2-Methyl-6-phytylquinol + Diphosphate + CO2 (R07500, EC 2.5.1.115). Catalysed by homogentisate phytyltransferase / homogentisate geranylgeranyltransferase: hggT (SYNPCC7002_A0703).
(2) 2-Methyl-6-phytylquinol => 2,3-Dimethyl-5-phytylquinol. 2-Methyl-6-phytylquinol + S-Adenosyl-L-methionine <=> 2,3-Dimethyl-5-phytylquinol + S-Adenosyl-L-homocysteine (R07501, EC 2.1.1.295). Catalysed by MPBQ/MSBQ methyltransferase: SYNPCC7002_A2739.
(3) 2,3-Dimethyl-5-phytylquinol <=> gamma-Tocopherol (R07502, EC 5.5.1.24). Catalysed by tocopherol cyclase: SYNPCC7002_A0670.
(4) gamma-Tocopherol => alpha-Tocopherol. S-Adenosyl-L-methionine + gamma-Tocopherol <=> S-Adenosyl-L-homocysteine + alpha-Tocopherol (R07236, EC 2.1.1.95). Catalysed by tocopherol O-methyltransferase: SYNPCC7002_A1791.
(5) From the product of step 1: 2-Methyl-6-phytylquinol <=> delta-Tocopherol (R07503, EC 5.5.1.24). Catalysed by tocopherol cyclase: SYNPCC7002_A0670.
(6) delta-Tocopherol => beta-Tocopherol. delta-Tocopherol + S-Adenosyl-L-methionine <=> beta-Tocopherol + S-Adenosyl-L-homocysteine (R07504, EC 2.1.1.95). Catalysed by tocopherol O-methyltransferase: SYNPCC7002_A1791.
(7) From the substrate of step 1: Geranylgeranyl diphosphate + Homogentisate => 6-Geranylgeranyl-2-methylbenzene-1,4-diol. Geranylgeranyl diphosphate + Homogentisate <=> Diphosphate + 6-Geranylgeranyl-2-methylbenzene-1,4-diol + CO2 (R10708, EC 2.5.1.116). Catalysed by homogentisate phytyltransferase / homogentisate geranylgeranyltransferase: hggT.
(8) 6-Geranylgeranyl-2-methylbenzene-1,4-diol => 6-Geranylgeranyl-2,3-dimethylbenzene-1,4-diol. S-Adenosyl-L-methionine + 6-Geranylgeranyl-2-methylbenzene-1,4-diol <=> S-Adenosyl-L-homocysteine + 6-Geranylgeranyl-2,3-dimethylbenzene-1,4-diol (R10710, EC 2.1.1.295). Catalysed by MPBQ/MSBQ methyltransferase: SYNPCC7002_A2739.
(9) 6-Geranylgeranyl-2,3-dimethylbenzene-1,4-diol => gamma-Tocotrienol. gamma-Tocotrienol <=> 6-Geranylgeranyl-2,3-dimethylbenzene-1,4-diol (R10624, EC 5.5.1.24). Catalysed by tocopherol cyclase: SYNPCC7002_A0670.
(10) gamma-Tocotrienol => alpha-Tocotrienol. S-Adenosyl-L-methionine + gamma-Tocotrienol <=> S-Adenosyl-L-homocysteine + alpha-Tocotrienol (R10491, EC 2.1.1.95). Catalysed by tocopherol O-methyltransferase: SYNPCC7002_A1791.
(11) From the product of step 7: 6-Geranylgeranyl-2-methylbenzene-1,4-diol => delta-Tocotrienol. delta-Tocotrienol <=> 6-Geranylgeranyl-2-methylbenzene-1,4-diol (R10623, EC 5.5.1.24). Catalysed by tocopherol cyclase: SYNPCC7002_A0670.
(12) delta-Tocotrienol => beta-Tocotrienol. S-Adenosyl-L-methionine + delta-Tocotrienol <=> S-Adenosyl-L-homocysteine + beta-Tocotrienol (R10492, EC 2.1.1.95). Catalysed by tocopherol O-methyltransferase: SYNPCC7002_A1791.

## Reaction sequence 3
(1) UMP <=> UDP. ATP + UMP <=> ADP + UDP (R00158, EC 2.7.4.22). Catalysed by uridylate kinase: pyrH (SYNPCC7002_A0953).
(2) UDP <=> UTP. ATP + UDP <=> ADP + UTP (R00156, EC 2.7.4.6). Catalysed by nucleoside-diphosphate kinase: ndk (SYNPCC7002_A0814).
(3) UTP => CTP. ATP + UTP + Ammonia <=> ADP + Orthophosphate + CTP (R00571, EC 6.3.4.2). Catalysed by CTP synthase: pyrG (SYNPCC7002_A1420). Alternatively: ATP + UTP + L-Glutamine + H2O <=> ADP + Orthophosphate + CTP + L-Glutamate (R00573, EC 6.3.4.2). Catalysed by CTP synthase: pyrG.
(4) CTP <=> CDP. ATP + CDP <=> ADP + CTP (R00570, EC 2.7.4.6). Catalysed by nucleoside-diphosphate kinase: ndk.

## Reaction sequence 4
(1) L-Aspartate => Iminoaspartate. L-Aspartate + Oxygen <=> Iminoaspartate + Hydrogen peroxide (R00481, EC 1.4.3.16). Catalysed by L-aspartate oxidase: nadB (SYNPCC7002_A0301).
(2) Iminoaspartate => Quinolinate. Quinolinate + 2 H2O + Orthophosphate <=> Iminoaspartate + Glycerone phosphate (R04292, EC 2.5.1.72). Catalysed by quinolinate synthase: nadA (SYNPCC7002_A1968).
(3) Quinolinate => Nicotinate D-ribonucleotide. Nicotinate D-ribonucleotide + Diphosphate + CO2 <=> Quinolinate + 5-Phospho-alpha-D-ribose 1-diphosphate (R03348, EC 2.4.2.19). Catalysed by nicotinate-nucleotide pyrophosphorylase (carboxylating): nadC (SYNPCC7002_A0366).
(4) Nicotinate D-ribonucleotide => Deamino-NAD+. ATP + Nicotinate D-ribonucleotide <=> Diphosphate + Deamino-NAD+ (R03005, EC 2.7.7.18). Catalysed by nicotinate-nucleotide adenylyltransferase: nadD (SYNPCC7002_A0878).
(5) Deamino-NAD+ => NAD+. ATP + Deamino-NAD+ + L-Glutamine + H2O <=> AMP + Diphosphate + NAD+ + L-Glutamate (R00257, EC 6.3.5.1). Catalysed by NAD+ synthase (glutamine-hydrolysing): nadE (SYNPCC7002_A1784).

## Reaction sequence 5
(1) Pantothenate => D-4'-Phosphopantothenate. ATP + Pantothenate <=> ADP + D-4'-Phosphopantothenate (R03018, EC 2.7.1.33). Catalysed by type III pantothenate kinase: SYNPCC7002_A2302.
(2) D-4'-Phosphopantothenate => (R)-4'-Phosphopantothenoyl-L-cysteine. CTP + D-4'-Phosphopantothenate + L-Cysteine <=> CMP + Diphosphate + (R)-4'-Phosphopantothenoyl-L-cysteine (R04231, EC 6.3.2.5). Catalysed by phosphopantothenoylcysteine decarboxylase / phosphopantothenate---cysteine ligase: coaBC (SYNPCC7002_A1427).
(3) (R)-4'-Phosphopantothenoyl-L-cysteine => Pantetheine 4'-phosphate. (R)-4'-Phosphopantothenoyl-L-cysteine <=> Pantetheine 4'-phosphate + CO2 (R03269, EC 4.1.1.36). Catalysed by phosphopantothenoylcysteine decarboxylase / phosphopantothenate---cysteine ligase: coaBC.
(4) Pantetheine 4'-phosphate => Dephospho-CoA. ATP + Pantetheine 4'-phosphate <=> Diphosphate + Dephospho-CoA (R03035, EC 2.7.7.3). Catalysed by pantetheine-phosphate adenylyltransferase: coaD (SYNPCC7002_A0316).
(5) Dephospho-CoA => CoA. ATP + Dephospho-CoA <=> ADP + CoA (R00130, EC 2.7.1.24). Catalysed by dephospho-CoA kinase: coaE (SYNPCC7002_A2714).

## Reaction sequence 6
(1) GTP => (8S)-3',8-Cyclo-7,8-dihydroguanosine 5'-triphosphate. GTP + S-Adenosyl-L-methionine + Reduced acceptor <=> (8S)-3',8-Cyclo-7,8-dihydroguanosine 5'-triphosphate + 5'-Deoxyadenosine + L-Methionine + Acceptor (R09394, EC 4.1.99.22). Catalysed by GTP 3',8-cyclase: moaA (SYNPCC7002_A1361).
(2) (8S)-3',8-Cyclo-7,8-dihydroguanosine 5'-triphosphate => Precursor Z. (8S)-3',8-Cyclo-7,8-dihydroguanosine 5'-triphosphate + H2O <=> Precursor Z + Diphosphate (R11372, EC 4.6.1.17). Catalysed by cyclic pyranopterin monophosphate synthase: moaC (SYNPCC7002_A2292).
(3) Precursor Z => Molybdopterin. Precursor Z + 2 Thiocarboxy-[sulfur-carrier protein] <=> Molybdopterin + 2 Sulfur-carrier protein (R09395, EC 2.8.1.12). Catalysed by molybdopterin synthase catalytic subunit: moaE (SYNPCC7002_A1690).
(4) Molybdopterin => Adenylated molybdopterin. ATP + Molybdopterin <=> Diphosphate + Adenylated molybdopterin (R09726, EC 2.7.7.75). Catalysed by molybdopterin adenylyltransferase: moaB (SYNPCC7002_A0565).
(5) Adenylated molybdopterin => Molybdoenzyme molybdenum cofactor. Adenylated molybdopterin + Molybdate <=> Molybdoenzyme molybdenum cofactor + AMP + H2O (R09735, EC 2.10.1.1). Catalysed by molybdopterin molybdotransferase: moeA (SYNPCC7002_A0771).

## Reaction sequence 7
(1) Pimeloyl-[acyl-carrier protein] => 8-Amino-7-oxononanoate. Pimeloyl-[acyl-carrier protein] + L-Alanine <=> 8-Amino-7-oxononanoate + Acyl-carrier protein + CO2 (R10124, EC 2.3.1.47). Catalysed by 8-amino-7-oxononanoate synthase: bioF (SYNPCC7002_A1281).
(2) New starting compound: Pimeloyl-CoA => 8-Amino-7-oxononanoate. Pimeloyl-CoA + L-Alanine <=> 8-Amino-7-oxononanoate + CoA + CO2 (R03210, EC 2.3.1.47). Catalysed by 8-amino-7-oxononanoate synthase: bioF.
(3) 8-Amino-7-oxononanoate => 8-Amino-7-(carboxyamino)nonanoate. 8-Amino-7-oxononanoate + Protein lysine + CO2 <=> 8-Amino-7-(carboxyamino)nonanoate + [Protein]-(S)-2-amino-6-oxohexanoate (R12935, EC 2.6.1.121). Catalysed by 8-amino-7-oxononanoate carboxylating dehydrogenase: SYNPCC7002_A2217.
(4) 8-Amino-7-(carboxyamino)nonanoate => Dethiobiotin. 8-Amino-7-(carboxyamino)nonanoate + ATP <=> Dethiobiotin + ADP + Orthophosphate (R12934, EC 6.3.3.3). Catalysed by dethiobiotin synthetase: bioD (SYNPCC7002_A2727).
(5) Dethiobiotin => Biotin. Dethiobiotin + Sulfur donor + 2 S-Adenosyl-L-methionine + 2 e- + 2 H+ <=> Biotin + 2 L-Methionine + 2 5'-Deoxyadenosine (R01078, EC 2.8.1.6). Catalysed by biotin synthase: bioB (SYNPCC7002_A0309).

## Reaction sequence 8
(1) IMP => N6-(1,2-Dicarboxyethyl)-AMP. GTP + IMP + L-Aspartate <=> GDP + Orthophosphate + N6-(1,2-Dicarboxyethyl)-AMP (R01135, EC 6.3.4.4). Catalysed by adenylosuccinate synthase: purA (SYNPCC7002_A0882).
(2) N6-(1,2-Dicarboxyethyl)-AMP => AMP. N6-(1,2-Dicarboxyethyl)-AMP <=> Fumarate + AMP (R01083, EC 4.3.2.2). Catalysed by adenylosuccinate lyase: purB (SYNPCC7002_A2653).
(3) AMP => ADP. ATP + AMP <=> 2 ADP (R00127, EC 2.7.4.3). Catalysed by adenylate kinase: adk (SYNPCC7002_A1046).
(4) ADP => ATP. ATP + NDP <=> ADP + Nucleoside triphosphate (R00331, EC 2.7.4.6). Catalysed by nucleoside-diphosphate kinase: ndk.

## Reaction sequence 9
(1) Octanoyl-[acp] => [Lipoyl-carrier protein E2]-N6-octanoyl-L-lysine. Octanoyl-[acp] + Lipoyl-carrier protein E2 <=> [Lipoyl-carrier protein E2]-N6-octanoyl-L-lysine + Acyl-carrier protein (R12427, EC 2.3.1.181). Catalysed by lipoyl(octanoyl) transferase: lipB (SYNPCC7002_A0262).
(2) [Lipoyl-carrier protein E2]-N6-octanoyl-L-lysine => Enzyme N6-(dihydrolipoyl)lysine. [Lipoyl-carrier protein E2]-N6-octanoyl-L-lysine + [Fe-S] cluster scaffold protein carrying a [4Fe-4S]2+ cluster + 2 S-Adenosyl-L-methionine + 2 Reduced [2Fe-2S] ferredoxin + 8 H+ <=> Enzyme N6-(dihydrolipoyl)lysine + [Fe-S] cluster scaffold protein + 2 Hydrogen sulfide + 4 Fe2+ + 2 L-Methionine + 2 5'-Deoxyadenosine + 2 Oxidized [2Fe-2S] ferredoxin (R12423, EC 2.8.1.8). Catalysed by lipoyl synthase: lipA (SYNPCC7002_A0785), lipA (SYNPCC7002_A1577).
(3) From the substrate of step 1: Octanoyl-[acp] => [Glycine cleavage system H]-N6-octanoyl-L-lysine. Octanoyl-[acp] + Glycine cleavage system H <=> [Glycine cleavage system H]-N6-octanoyl-L-lysine + Acyl-carrier protein (R12428, EC 2.3.1.181). Catalysed by lipoyl(octanoyl) transferase: lipB.
(4) [Glycine cleavage system H]-N6-octanoyl-L-lysine => Dihydrolipoylprotein. [Glycine cleavage system H]-N6-octanoyl-L-lysine + [Fe-S] cluster scaffold protein carrying a [4Fe-4S]2+ cluster + 2 S-Adenosyl-L-methionine + 2 Reduced [2Fe-2S] ferredoxin + 8 H+ <=> Dihydrolipoylprotein + [Fe-S] cluster scaffold protein + 2 Hydrogen sulfide + 4 Fe2+ + 2 L-Methionine + 2 5'-Deoxyadenosine + 2 Oxidized [2Fe-2S] ferredoxin (R12424, EC 2.8.1.8). Catalysed by lipoyl synthase: lipA.

## Reaction sequence 10 (genes listed for only part of it)
(1) Chorismate <=> Isochorismate (R01717, EC 5.4.4.2). Catalysed by menaquinone-specific isochorismate synthase: menF (SYNPCC7002_A0999).
(2) Isochorismate => 2-Succinyl-5-enolpyruvyl-6-hydroxy-3-cyclohexene-1-carboxylate. Isochorismate + 2-Oxoglutarate <=> 2-Succinyl-5-enolpyruvyl-6-hydroxy-3-cyclohexene-1-carboxylate + CO2 (R08165, EC 2.2.1.9). Catalysed by 2-succinyl-5-enolpyruvyl-6-hydroxy-3-cyclohexene-1-carboxylate synthase: menD (SYNPCC7002_A1531).
(3) 2-Succinyl-5-enolpyruvyl-6-hydroxy-3-cyclohexene-1-carboxylate => (1R,6R)-6-Hydroxy-2-succinylcyclohexa-2,4-diene-1-carboxylate. Reaction R08166. No gene is listed for this step.
(4) (1R,6R)-6-Hydroxy-2-succinylcyclohexa-2,4-diene-1-carboxylate => 2-Succinylbenzoate. 2-Succinylbenzoate + H2O <=> (1R,6R)-6-Hydroxy-2-succinylcyclohexa-2,4-diene-1-carboxylate (R04031, EC 4.2.1.113). Catalysed by o-succinylbenzoate synthase: menC (SYNPCC7002_A2642).
(5) 2-Succinylbenzoate => 2-Succinylbenzoyl-CoA. ATP + 2-Succinylbenzoate + CoA <=> AMP + Diphosphate + 2-Succinylbenzoyl-CoA (R04030, EC 6.2.1.26). Catalysed by o-succinylbenzoate---CoA ligase: menE (SYNPCC7002_A1250).
(6) 2-Succinylbenzoyl-CoA => 1,4-Dihydroxy-2-naphthoyl-CoA. 2-Succinylbenzoyl-CoA <=> 1,4-Dihydroxy-2-naphthoyl-CoA + H2O (R07263, EC 4.1.3.36). Catalysed by naphthoate synthase: menB (SYNPCC7002_A0268).
(7) 1,4-Dihydroxy-2-naphthoyl-CoA => 1,4-Dihydroxy-2-naphthoate. 1,4-Dihydroxy-2-naphthoyl-CoA + H2O <=> 1,4-Dihydroxy-2-naphthoate + CoA (R07262, EC 3.1.2.28). Catalysed by 1,4-dihydroxy-2-naphthoyl-CoA hydrolase: SYNPCC7002_A1284.
(8) 1,4-Dihydroxy-2-naphthoate => 2-Carboxy-1,4-naphthoquinone. Reaction R12254. No gene is listed for this step.
(9) 2-Carboxy-1,4-naphthoquinone + Phytyl diphosphate => 2-Phytyl-1,4-naphthoquinone. Phytyl diphosphate + 2-Carboxy-1,4-naphthoquinone <=> 2-Phytyl-1,4-naphthoquinone + Diphosphate + CO2 (R12255, EC 2.5.1.130). Catalysed by 2-carboxy-1,4-naphthoquinone phytyltransferase: menA (SYNPCC7002_A1984).
(10) 2-Phytyl-1,4-naphthoquinone => Demethylphylloquinol. 2-Phytyl-1,4-naphthoquinone + NADPH + H+ <=> Demethylphylloquinol + NADP+ (R11061, EC 1.6.5.12). Catalysed by demethylphylloquinone reductase: ndbB (SYNPCC7002_A2120).
(11) Demethylphylloquinol => Phylloquinol. Demethylphylloquinol + S-Adenosyl-L-methionine <=> Phylloquinol + S-Adenosyl-L-homocysteine (R04994, EC 2.1.1.329). Catalysed by demethylphylloquinol methyltransferase: menG (SYNPCC7002_A1100).

## Reaction sequence 11 (genes listed for only part of it)
(1) GTP => 2,5-Diamino-6-(5-phospho-D-ribosylamino)pyrimidin-4(3H)-one. GTP + 4 H2O <=> Formate + 2,5-Diamino-6-(5-phospho-D-ribosylamino)pyrimidin-4(3H)-one + 2 Orthophosphate (R00425, EC 3.5.4.25). Catalysed by 3,4-dihydroxy 2-butanone 4-phosphate synthase / GTP cyclohydrolase II: ribAB (SYNPCC7002_A0427).
(2) 2,5-Diamino-6-(5-phospho-D-ribosylamino)pyrimidin-4(3H)-one => 5-Amino-6-(5'-phosphoribosylamino)uracil. 2,5-Diamino-6-(5-phospho-D-ribosylamino)pyrimidin-4(3H)-one + H2O <=> 5-Amino-6-(5'-phosphoribosylamino)uracil + Ammonia (R03459, EC 3.5.4.26). Catalysed by diaminohydroxyphosphoribosylaminopyrimidine deaminase / 5-amino-6-(5-phosphoribosylamino)uracil reductase: ribD (SYNPCC7002_A1465).
(3) 5-Amino-6-(5'-phosphoribosylamino)uracil => 5-Amino-6-(5'-phospho-D-ribitylamino)uracil. 5-Amino-6-(5'-phospho-D-ribitylamino)uracil + NADP+ <=> 5-Amino-6-(5'-phosphoribosylamino)uracil + NADPH + H+ (R03458, EC 1.1.1.193). Catalysed by diaminohydroxyphosphoribosylaminopyrimidine deaminase / 5-amino-6-(5-phosphoribosylamino)uracil reductase: ribD.
(4) 5-Amino-6-(5'-phospho-D-ribitylamino)uracil => 5-Amino-6-(1-D-ribitylamino)uracil. Reaction R07280. No gene is listed for this step.
(5) New starting compound: D-Ribulose 5-phosphate => L-3,4-Dihydroxybutan-2-one 4-phosphate. D-Ribulose 5-phosphate <=> L-3,4-Dihydroxybutan-2-one 4-phosphate + Formate (R07281, EC 4.1.99.12). Catalysed by 3,4-dihydroxy 2-butanone 4-phosphate synthase / GTP cyclohydrolase II: ribAB.
(6) 5-Amino-6-(1-D-ribitylamino)uracil + L-3,4-Dihydroxybutan-2-one 4-phosphate => 6,7-Dimethyl-8-(D-ribityl)lumazine. 5-Amino-6-(1-D-ribitylamino)uracil + L-3,4-Dihydroxybutan-2-one 4-phosphate <=> 6,7-Dimethyl-8-(D-ribityl)lumazine + 2 H2O + Orthophosphate (R04457, EC 2.5.1.78). Catalysed by 6,7-dimethyl-8-ribityllumazine synthase: ribH (SYNPCC7002_A0136).
(7) 6,7-Dimethyl-8-(D-ribityl)lumazine => Riboflavin. 2 6,7-Dimethyl-8-(D-ribityl)lumazine <=> Riboflavin + 5-Amino-6-(1-D-ribitylamino)uracil (R00066, EC 2.5.1.9). Catalysed by riboflavin synthase: ribE (SYNPCC7002_A2264).
(8) Riboflavin => FMN. ATP + Riboflavin <=> ADP + FMN (R00549, EC 2.7.1.26). Catalysed by riboflavin kinase / FMN adenylyltransferase: ribF (SYNPCC7002_A2398).
(9) FMN => FAD. ATP + FMN <=> Diphosphate + FAD (R00161, EC 2.7.7.2). Catalysed by riboflavin kinase / FMN adenylyltransferase: ribF.

## Reaction sequence 12 (genes listed for only part of it)
(1) Malonyl-[acyl-carrier protein] => Malonyl-[acp] methyl ester. Reaction R09543. No gene is listed for this step.
(2) Malonyl-[acp] methyl ester => 3-Ketoglutaryl-[acp] methyl ester. Malonyl-[acp] methyl ester + Malonyl-[acyl-carrier protein] <=> 3-Ketoglutaryl-[acp] methyl ester + CO2 + Acyl-carrier protein (R10115, EC 2.3.1.179). Catalysed by 3-oxoacyl-[acyl-carrier-protein] synthase II: fabB (SYNPCC7002_A1002), fabF (SYNPCC7002_A1023).
(3) 3-Ketoglutaryl-[acp] methyl ester => 3-Hydroxyglutaryl-[acp] methyl ester. 3-Ketoglutaryl-[acp] methyl ester + NADPH + H+ <=> 3-Hydroxyglutaryl-[acp] methyl ester + NADP+ (R10116, EC 1.1.1.100). Catalysed by 3-oxoacyl-[acyl-carrier protein] reductase: fabG (SYNPCC7002_A2367).
(4) 3-Hydroxyglutaryl-[acp] methyl ester => Enoylglutaryl-[acp] methyl ester. 3-Hydroxyglutaryl-[acp] methyl ester <=> Enoylglutaryl-[acp] methyl ester + H2O (R10117, EC 4.2.1.59). Catalysed by 3-hydroxyacyl-[acyl-carrier-protein] dehydratase: fabZ (SYNPCC7002_A0070).
(5) Enoylglutaryl-[acp] methyl ester => Glutaryl-[acp] methyl ester. Enoylglutaryl-[acp] methyl ester + NADPH + H+ <=> Glutaryl-[acp] methyl ester + NADP+ (R10118, EC 1.3.1.10). Catalysed by enoyl-[acyl-carrier protein] reductase I: envM (SYNPCC7002_A1676).
(6) Glutaryl-[acp] methyl ester => 3-Ketopimeloyl-[acp] methyl ester. Glutaryl-[acp] methyl ester + Malonyl-[acyl-carrier protein] <=> 3-Ketopimeloyl-[acp] methyl ester + CO2 + Acyl-carrier protein (R10119, EC 2.3.1.179). Catalysed by 3-oxoacyl-[acyl-carrier-protein] synthase II: fabB, fabF.

Name of this pathway: Biosynthesis of cofactors - Picosynechococcus sp. PCC 7002
KEGG pathway syp01240
Class: Pathway map
